One subsystem of akk_GCF_026072915.1 (Zhangjyfree/fast-mic-manuscript), a genome-scale metabolic model of an organism or community that the file does not name: 7 reactions and 1 gene.

1. fumarate reductase, EC 1.3.5.1
   Fumarate + Menaquinol 8 → Succinate + Menaquinone 8  (cytosol)
   Genes: NZ_AP025943_1_1254

2. fumarate reductase complex (i.e. FRD, involved in anaerobic respiration, repressed in aerobic respiration), EC 1.3.5.1
   Succinate + Ubiquinone-8 → Fumarate + Ubiquinol-8  (cytosol)
   Genes: NZ_AP025943_1_1254

3. fumarate reductase, EC 1.3.5.1
   Fumarate + 2-Demethylmenaquinol 8 → Succinate + 2-Demethylmenaquinone 8  (cytosol)
   Genes: NZ_AP025943_1_1254

4. Succinic dehydrogenase, EC 1.3.5.1
   Succinate + Ubiquinone-6 → Fumarate + Ubiquinol-6  (cytosol)
   Genes: NZ_AP025943_1_1254

5. fumarate reductase, EC 1.3.5.1
   Fumarate + Menaquinol6 → Succinate + Menaquinone6  (cytosol)
   Genes: NZ_AP025943_1_1254

6. succinate dehydrogenase (menaquinol 7:0 proton), EC 1.3.5.1
   Fumarate [cytosol] + mql7 [extracellular space] ⇌ Succinate [cytosol] + Menaquinone 7 [extracellular space]
   Genes: NZ_AP025943_1_1254

7. succinate dehydrogenase (methylmenaquinol 7: 0proton), EC 1.3.5.1
   Fumarate [cytosol] + methymenaquinol 7 [extracellular space] → Succinate [cytosol] + methylmenaquinone 7 [extracellular space]
   Genes: NZ_AP025943_1_1254

Subsystem: succinate to cytochrome bo oxidase electron transfer